One subsystem of Lactobacillus plantarum ZJ316 (Tjmoutinho/Lactobacillus), a genome-scale metabolic model of Lactiplantibacillus plantarum ZJ316: 9 reactions and 12 genes.
The model file names no subsystems; reactions are grouped by the subsystem or pathway that their identifiers have in BiGG, VMH, KEGG or MetaCyc, so a group may be only a fragment of its pathway.

1. ATP:(R)-mevalonate 5-phosphotransferase, EC 2.7.1.36
   ATP + Mevalonic acid <=> ADP + H+ + 5-phosphomevalonate  (cytosol)
   Genes: 1284663_._3_._peg_._1703 or (1284663_._3_._peg_._3028 or 1284663_._3_._peg_._389)

2. ATP:(R)-5-phosphomevalonate phosphotransferase, EC 2.7.4.2
   ATP + H+ + 5-phosphomevalonate <=> ADP + 5-diphosphomevalonate  (cytosol)
   Genes: 1284663_._3_._peg_._1701

3. ATP:(R)-5-diphosphomevalonate carboxy-lyase (adding ATP; isopentenyl-diphosphate-forming), EC 4.1.1.33
   ATP + 5-diphosphomevalonate => ADP + Phosphate + CO2 + Isopentenyldiphosphate  (cytosol)
   Genes: 1284663_._3_._peg_._1702

4. trans,trans-Farnesyl-diphosphate:isopentenyl-diphosphate farnesyltranstransferase, EC 2.5.1.29
   Isopentenyldiphosphate + Farnesyldiphosphate => PPi + H+ + Geranylgeranyl diphosphate  (cytosol)
   Genes: (1284663_._3_._peg_._1086 or 1284663_._3_._peg_._1150) or 1284663_._3_._peg_._1087

5. Isopentenyl-diphosphate delta3-delta2-isomerase, EC 5.3.3.2
   Isopentenyldiphosphate <=> DMAPP  (cytosol)
   Genes: 1284663_._3_._peg_._1700

6. Dimethylallyl-diphosphate:isopentenyl-diphosphate, EC 2.5.1.1
   Isopentenyldiphosphate + DMAPP => PPi + H+ + Geranyldiphosphate  (cytosol)
   Genes: 1284663_._3_._peg_._1574

7. Geranyl-diphosphate:isopentenyl-diphosphate geranyltrans-transferase, EC 2.5.1.10
   Isopentenyldiphosphate + Geranyldiphosphate => PPi + H+ + Farnesyldiphosphate  (cytosol)
   Genes: 1284663_._3_._peg_._1574 or 1284663_._3_._peg_._1574

8. Undecaprenyl diphosphate synthase, EC 2.5.1.31
   8 Isopentenyldiphosphate + Farnesyldiphosphate <=> 8 PPi + 8 H+ + Bactoprenyl diphosphate  (cytosol)
   Genes: 1284663_._3_._peg_._1982

9. (R)-Mevalonate:NAD+ oxidoreductase (CoA-acetylating), EC 1.1.1.88
   2 NAD + CoA + Mevalonic acid <=> 2 NADH + 2 H+ + HMG-CoA  (cytosol)
   Genes: 1284663_._3_._peg_._600

Subsystem: Terpenoid backbone biosynthesis